One subsystem of JX_bin_5_pep (JianfengLiu1/Biohydrogen_GEMs_iMeta), a genome-scale metabolic model of an organism or community that the file does not name: 27 reactions and 24 genes.
The model file names no subsystems; reactions are grouped by the subsystem or pathway that their identifiers have in BiGG, VMH, KEGG or MetaCyc, so a group may be only a fragment of its pathway.

1. Acetylornithine transaminase, EC 2.6.1.11
   N2-Acetyl-L-ornithine + 2-Oxoglutarate <-> N-Acetyl-L-glutamate 5-semialdehyde + L-Glutamate  (cytosol)
   Genes: JX_bin_5_GM000279 or JX_bin_5_GM000684
   Rhea 18049, 18050; KEGG R02283; MetaNetX MNXR95388

2. N-acetyl-g-glutamyl-phosphate reductase, EC 1.2.1.38
   N-Acetyl-L-glutamate 5-semialdehyde + NADP+ + Phosphate <-> N-Acetyl-L-glutamyl 5-phosphate + H+ + NADPH  (cytosol)
   Genes: JX_bin_5_GM000681
   Rhea 21588, 21589; KEGG R03443; MetaNetX MNXR95530

3. N-acetylglutamate synthase, EC 2.3.1.1
   Acetyl-CoA + L-Glutamate -> N-Acetyl-L-glutamate + CoA + H+  (cytosol)
   Genes: JX_bin_5_GM000682
   Rhea 24292, 24293; KEGG R00259; MetaNetX MNXR95259

4. Acetylglutamate kinase, EC 2.7.2.8
   N-Acetyl-L-glutamate + ATP -> N-Acetyl-L-glutamyl 5-phosphate + ADP  (cytosol)
   Genes: JX_bin_5_GM000683
   Rhea 14629, 14630; KEGG R02649; MetaNetX MNXR95256

5. Glutamate 5-kinase, EC 2.7.2.11
   ATP + L-Glutamate -> ADP + L-Glutamate 5-phosphate  (cytosol)
   Genes: JX_bin_5_GM001798
   Rhea 14877, 14878; KEGG R00239; MetaNetX MNXR100277

6. Glutamate-5-semialdehyde dehydrogenase, EC 1.2.1.41
   L-Glutamate 5-phosphate + H+ + NADPH -> L-Glutamate 5-semialdehyde + NADP+ + Phosphate  (cytosol)
   Genes: JX_bin_5_GM001797
   Rhea 19541, 19542; KEGG R03313; MetaNetX MNXR99896

7. L-glutamate 5-semialdehyde dehydratase (spontaneous)
   L-Glutamate 5-semialdehyde -> 1-Pyrroline-5-carboxylate + H2O + H+  (cytosol)
   Genes: none (spontaneous)
   Rhea 28234, 28235; KEGG R03314; MetaNetX MNXR99897

8. Pyrroline-5-carboxylate reductase, EC 1.5.1.2
   1-Pyrroline-5-carboxylate + 2 H+ + NADPH -> NADP+ + L-Proline  (cytosol)
   Genes: JX_bin_5_GM001799
   Rhea 14109, 14110; KEGG R01251; MetaNetX MNXR102302

9. Pyrroline-5-carboxylate reductase(nadh), EC 1.5.1.2, 1.5.99.8
   1-Pyrroline-5-carboxylate + 2 H+ + NADH -> NAD+ + L-Proline  (cytosol)
   Genes: JX_bin_5_GM001799
   Rhea 14105, 14106; KEGG R01248; MetaNetX MNXR102303

10. Ornithine transaminase, EC 2.6.1.13
   2-Oxoglutarate + Ornithine <-> L-Glutamate 5-semialdehyde + L-Glutamate  (cytosol)
   Genes: JX_bin_5_GM000279 or JX_bin_5_GM000684
   Rhea 25160, 25161; KEGG R00667; MetaNetX MNXR102220

11. Adenosylmethionine decarboxylase, EC 4.1.1.50
   S-Adenosyl-L-methionine + H+ -> S-Adenosylmethioninamine + CO2  (cytosol)
   Genes: JX_bin_5_GM001454
   Rhea 15981, 15982; KEGG R00178; MetaNetX MNXR95455

12. Spermidine synthase, EC 2.5.1.16
   S-Adenosylmethioninamine + Putrescine -> 5-Methylthioadenosine + H+ + Spermidine  (cytosol)
   Genes: JX_bin_5_GM001357 or JX_bin_5_GM001455
   Rhea 12721, 12722; KEGG R01920; MetaNetX MNXR95860

13. 5  methylthioadenosine phosphorylase, EC 2.4.2.28
   5-Methylthioadenosine + Phosphate -> 5-Methylthio-5-deoxy-D-ribose 1-phosphate + Adenine  (cytosol)
   Genes: JX_bin_5_GM001623
   Rhea 11852, 11853; KEGG R01402; MetaNetX MNXR101745

14. 5-methylthioribose-1-phosphate isomerase, EC 5.3.1.23
   5-Methylthio-5-deoxy-D-ribose 1-phosphate <-> 5-Methylthio-5-deoxy-D-ribulose 1-phosphate  (cytosol)
   Genes: JX_bin_5_GM001622
   Rhea 19989, 19990; KEGG R04420; MetaNetX MNXR101759

15. Carbamoyl-phosphate synthase (glutamine-hydrolysing), EC 6.3.5.5
   2 ATP + L-Glutamine + H2O + Bicarbonate -> 2 ADP + Carbamoyl phosphate + L-Glutamate + 2 H+ + Phosphate  (cytosol)
   Genes: JX_bin_5_GM000582 or JX_bin_5_GM000583 or (JX_bin_5_GM000487 and JX_bin_5_GM000582) or (JX_bin_5_GM000488 and JX_bin_5_GM000583) or (JX_bin_5_GM000582 and JX_bin_5_GM000583)
   Rhea 18633, 18634; KEGG R00575; MetaNetX MNXR96485

16. Ornithine carbamoyltransferase, EC 2.1.3.3
   Carbamoyl phosphate + Ornithine <-> L-Citrulline + H+ + Phosphate  (cytosol)
   Genes: JX_bin_5_GM000685
   Rhea 19513, 19514; KEGG R01398; MetaNetX MNXR102137

17. Argininosuccinate synthase, EC 6.3.4.5
   L-Aspartate + ATP + L-Citrulline -> AMP + N(omega)-(L-Arginino)succinate + H+ + Diphosphate  (cytosol)
   Genes: JX_bin_5_GM000687
   Rhea 10932, 10933; KEGG R01954; MetaNetX MNXR138060

18. Argininosuccinate lyase, EC 4.3.2.1
   N(omega)-(L-Arginino)succinate <-> L-Arginine + Fumarate  (cytosol)
   Genes: JX_bin_5_GM000688
   Rhea 24020, 24021; KEGG R01086; MetaNetX MNXR138059

19. Arginine decarboxylase, EC 4.1.1.19
   L-Arginine + H+ -> Agmatine + CO2  (cytosol)
   Genes: JX_bin_5_GM001175
   Rhea 17641, 17642; KEGG R00566; MetaNetX MNXR95940

20. Agmatinase, EC 3.5.3.11
   Agmatine + H2O -> Putrescine + Urea  (cytosol)
   Genes: JX_bin_5_GM001358
   Rhea 13929, 13930; KEGG R01157; MetaNetX MNXR95554

21. Putrescine Transaminase, EC 2.6.1.29, 2.6.1.82
   2-Oxoglutarate + Putrescine -> 4-Aminobutanal + L-Glutamate  (cytosol)
   Genes: JX_bin_5_GM000171 or JX_bin_5_GM002019
   Rhea 23816, 23817; KEGG R01155; MetaNetX MNXR103337

22. Aminobutyraldehyde dehydrogenase, EC 1.2.1.-, 1.2.1.19, 1.2.1.3
   4-Aminobutanal + H2O + NAD+ -> 4-Aminobutanoate + 2 H+ + NADH  (cytosol)
   Rhea 19105, 19106; KEGG R02549; MetaNetX MNXR95191

23. 4-aminobutyrate transaminase, EC 2.6.1.19
   4-Aminobutanoate + 2-Oxoglutarate -> L-Glutamate + Succinic semialdehyde  (cytosol)
   Genes: JX_bin_5_GM000684 or JX_bin_5_GM002019
   Rhea 23352, 23353; KEGG R01648; MetaNetX MNXR95186

24. Ornithine Decarboxylase, EC 4.1.1.17
   H+ + Ornithine -> CO2 + Putrescine  (cytosol)
   Genes: JX_bin_5_GM001175
   Rhea 22964, 22965; KEGG R00670; MetaNetX MNXR102209

25. L hydroxyproline reductase  NAD, EC 1.5.1.12, 1.5.1.2
   L 1 Pyrroline 3 hydroxy 5 carboxylate + 2 H+ + NADH -> Trans 4 Hydroxy L proline + NAD+  (cytosol)
   Genes: JX_bin_5_GM001799
   KEGG R03291; MetaNetX MNXR100698

26. L hydroxyproline reductase  NADP, EC 1.5.1.12, 1.5.1.2
   L 1 Pyrroline 3 hydroxy 5 carboxylate + 2 H+ + NADPH <-> Trans 4 Hydroxy L proline + NADP+  (cytosol)
   Genes: JX_bin_5_GM001799
   KEGG R03293; MetaNetX MNXR100699

27. Trans-4-Hydroxy-L-proline:NAD+ 5-oxidoreductase Arginine and proline metabolism EC:1.5.1.2, EC 1.5.1.12
   Trans 4 Hydroxy L proline + NAD+ <-> L 1 Pyrroline 3 hydroxy 5 carboxylate + 2 H+ + NADH  (cytosol)
   Genes: JX_bin_5_GM001799
   KEGG R03291; MetaNetX MNXR100698

Genes: JX_bin_5_GM000684, JX_bin_5_GM002019, JX_bin_5_GM000683, JX_bin_5_GM000682, JX_bin_5_GM000279, JX_bin_5_GM001454, JX_bin_5_GM001358, JX_bin_5_GM000681, JX_bin_5_GM001175, JX_bin_5_GM000688, JX_bin_5_GM000687, JX_bin_5_GM000582, JX_bin_5_GM000583, JX_bin_5_GM000487, JX_bin_5_GM000488, JX_bin_5_GM001797, JX_bin_5_GM001798, JX_bin_5_GM001799, JX_bin_5_GM001623, JX_bin_5_GM001622, JX_bin_5_GM000685, JX_bin_5_GM000171, JX_bin_5_GM001357, JX_bin_5_GM001455

Subsystem: Arginine and proline metabolism